phospholipid biosynthesis I CDP-DG(10:0/10:0)--destroy pathway----------------delete (PW001742)

Organism: Escherichia coli K-12 MG1655
Source: ECMDB